Chlorocyclohexane and chlorobenzene degradation in Mycobacterium canettii CIPT 140070008
Subsystem of Path2Models BMID000000142729, a genome-scale metabolic model of Mycobacterium canettii CIPT 140070008. It holds 10 reactions and 5 genes.
The model assigns no subsystems; reactions are grouped by the KEGG pathway of their KEGG reaction, so a group may be only a fragment of its pathway. Arrows are two-way because the pipeline did not curate directions.

1. 4-carboxymethylenebut-2-en-4-olide lactonohydrolase (MNXR60298_i), EC 3.1.1.45
   H2O + trans-dienelactone <=> H(+) + maleylacetate  (intracellular)
   Genes: BN43_31240 or BN43_40450

2. 4-Carboxymethylenebut-2-en-4-olide lactonohydrolase (MNXR10798_i), EC 3.1.1.45
   H2O + 4-carboxylatomethylenebut-2-en-4-olide <=> H(+) + maleylacetate  (intracellular)
   Genes: BN43_31240 or BN43_40450

3. 1,3,4,6-tetrachloro-1,4-cyclohexadiene chlorohydrolase (MNXR12857_i), EC 3.8.1.5
   H2O + (3R,6R)-1,3,4,6-tetrachlorocyclohexa-1,4-diene <=> H(+) + 2,4,5-trichlorocyclohexa-2,5-dien-1-ol + Cl(-)  (intracellular)
   Genes: BN43_30971 or BN43_31543 or BN43_40253

4. R05370 (MNXR16047_i), EC 3.8.1.5
   H2O + 2,4,5-trichlorocyclohexa-2,5-dien-1-ol <=> H(+) + Cl(-) + 2,5-dichloro-2,5-cyclohexadiene-1,4-diol  (intracellular)
   Genes: BN43_30971 or BN43_31543 or BN43_40253

5. beta-hexachlorocyclohexane halidohydrolase (MNXR12293_i), EC 3.8.1.5
   H2O + beta-hexachlorocyclohexane <=> H(+) + Cl(-) + beta-2,3,4,5,6-Pentachlorocyclohexanol  (intracellular)
   Genes: BN43_30971 or BN43_31543 or BN43_40253

6. beta-2,3,4,5,6-Pentachlorocyclohexanol halidohydrolase (MNXR12865_i), EC 3.8.1.5
   H2O + beta-2,3,4,5,6-Pentachlorocyclohexanol <=> H(+) + Cl(-) + beta-2,3,5,6-Tetrachloro-1,4-cyclohexanediol  (intracellular)
   Genes: BN43_30971 or BN43_31543 or BN43_40253

7. 4-carboxymethylenebut-2-en-4-olide lactonohydrolase (MNXR60296_i), EC 3.1.1.45
   H2O + 2,5-dichloro-trans-dienelactone <=> H(+) + 2,5-dichloro-4-oxohex-2-enedioate(2-)  (intracellular)
   Genes: BN43_31240 or BN43_40450

8. R05511 (MNXR16163_i), EC 3.1.1.45
   H2O + cis-2-chloro-4-carboxylatomethylenebut-2-en-1,4-olide <=> H(+) + 2-chloromaleylacetate  (intracellular)
   Genes: BN43_31240 or BN43_40450

9. Protoanemonin lactonohydrolase (MNXR41907_i), EC 3.1.1.45
   H2O + protoanemonin <=> H(+) + cis-Acetylacrylate  (intracellular)
   Genes: BN43_31240 or BN43_40450

10. 2,3,5-trichlorodienelactone lactonohydrolase (MNXR61046_i), EC 3.1.1.45
   H2O + 2,3,5-Trichlorodienelactone <=> H(+) + 2,3,5-trichloromaleylacetic acid  (intracellular)
   Genes: BN43_31240 or BN43_40450